AGORA2 Escherichia coli KTE4: Glutathione metabolism
Organism: Escherichia coli KTE4
12 reactions and 22 genes.

1. Alanyl Aminopeptidase (Cys-Gly), EC 3.4.11.1, 3.4.11.2, 3.4.11.23, 3.4.13.-, 3.4.13.18
   L-cysteinylglycine + H2O => L-cysteine + Glycine  (cytosol)
   Genes: (WP_001018194.1 or WCC_RS21315) or WCC_RS00205 or WCC_RS10560 or WCC_RS17655 or WCC_RS20870 or WCC_RS18385 or (WP_000133562.1 or WCC_RS09955) or (WCC_RS22780 or WCC_RS18385)

2. Gamma-Glutamylcysteine Synthetase, EC 6.3.2.2
   ATP + L-cysteine + L-glutamate => ADP + gamma-L-Glutamyl-L-cysteine + H+ + phosphate  (cytosol)
   Genes: WCC_RS09305 or WP_000611804.1

3. Glutathione Synthetase, EC 6.3.2.3
   ATP + gamma-L-Glutamyl-L-cysteine + Glycine => ADP + Reduced glutathione + H+ + phosphate  (cytosol)
   Genes: WP_000593260.1 or WCC_RS07915

4. Glutathione: 15-HPETE oxidoreductase
   15(S)-HPETE(1-) + 2 Reduced glutathione <=> Oxidized glutathione + H2O + (15S)-15-Hydroxy-5,8,11-cis-13-trans-eicosatetraenoate  (cytosol)
   Genes: WP_001154199.1 or WCC_RS13950

5. glutathione disulfide reductase, EC 1.8.1.7
   2 Reduced glutathione + NADP+ <=> Oxidized glutathione + H+ + NADPH  (cytosol)
   Genes: WCC_RS04560

6. Glutathione Peroxidase, EC 1.11.1.9
   2 Reduced glutathione + Hydrogen peroxide => Oxidized glutathione + 2 H2O  (cytosol)
   Genes: (WCC_RS13950 or WP_001154199.1) or (WCC_RS13950 or WP_001154199.1)

7. Glutathione:poly(4-glutamyl-cysteinyl)glycine 4-glutamylcysteinyltransferase
   (gamma-Glutamylcysteine)n-glycine + Reduced glutathione <=> [Glu(-Cys)]n+1-Gly + Glycine  (cytosol)
   Genes: WP_000595129.1

8. 5-Oxoproline Amidohydrolase (ATP-Hydrolysing) (Ir), EC 3.5.2.9
   5-oxoprolinate + ATP + 2 H2O => ADP + L-glutamate + H+ + phosphate  (cytosol)
   Genes: WCC_RS07960 or WP_000105562.1

9. (5-Glutamyl)-peptide:amino-acid 5-glutamyltransferase, EC 2.3.2.2
   L-3-Cyanoalanine + L-glutamate + H+ <=> gamma-Glutamyl-beta-cyanoalanine + H2O  (cytosol)
   Genes: WCC_RS04860

10. (5-Glutamyl)-peptide:amino-acid 5-glutamyltransferase, EC 2.3.2.2
   L-3-Cyanoalanine + L-glutamate + 2 H+ => gamma-Glutamyl-3-aminopropiononitrile + CO2 + H2O  (cytosol)
   Genes: WCC_RS04860

11. Gamma-glutamyltransferase, EC 2.3.2.2
   L-cysteinylglycine + L-glutamate => Reduced glutathione + H2O  (cytosol)
   Genes: WCC_RS04860

12. trypanothione:hydroperoxide oxidoreductase
   N1,N8-Bis(glutathionyl)spermidine + Hydroperoxide <=> H2O + ROH + Trypanothione disulfide  (cytosol)
   Genes: WP_001068682.1